Carotenoid biosynthesis in Methylotenera sp. (strain 301)
Subsystem of Path2Models BMID000000141531, a genome-scale metabolic model of Methylotenera sp. (strain 301). It holds 4 reactions and 3 genes.
The model assigns no subsystems; reactions are grouped by the KEGG pathway of their KEGG reaction, so a group may be only a fragment of its pathway. Arrows are two-way because the pipeline did not curate directions.

1. Geranylgeranyl-diphosphate:geranylgeranyl-diphosphate geranylgeranyltransferase, EC 2.5.1.32, 2.5.1.99
   2 Geranylgeranyl diphosphate <=> diphosphate(3-) + (1R,2R,3R)-prephytoene diphosphate  (intracellular)
   Genes: M301_1428 or MetaCyc_GHRP_1465_MONOMER

2. prephytoene diphosphate:geranylgeranyl-diphosphate geranylgeranyltransferase, EC 2.5.1.32
   diphosphate(3-) + 15-cis-phytoene <=> (1R,2R,3R)-prephytoene diphosphate  (intracellular)
   Genes: M301_1428 or MetaCyc_GHRP_1465_MONOMER

3. prephytoene diphosphate:geranylgeranyl-diphosphate geranylgeranyltransferase, EC 2.5.1.32, 2.5.1.99
   diphosphate(3-) + all-trans-phytoene <=> (1R,2R,3R)-prephytoene diphosphate  (intracellular)
   Genes: M301_1428

4. farnesyl-diphosphate:farnesyl-diphosphate farnesyltransferase, EC 2.5.1.-, 2.5.1.103, 2.5.1.21, 2.5.1.96
   2 Farnesyl diphosphate <=> diphosphate(3-) + presqualene diphosphate  (intracellular)
   Genes: MetaCyc_GHRP_1464_MONOMER